Path2Models BMID000000140434: Citrate cycle (TCA cycle)
Organism: Pseudomonas fluorescens (strain SBW25)
26 reactions and 49 genes.
The model assigns no subsystems; reactions are grouped by the KEGG pathway of their KEGG reaction, so a group may be only a fragment of its pathway. Arrows are two-way because the pipeline did not curate directions.

1. oxalosuccinate carboxy-lyase (2-oxoglutarate-forming) (MNXR5404_i), EC 1.1.1.41, 1.1.1.42, 4.1.1.-
   H(+) + oxalatosuccinate(3-) <=> CO(2) + 2-oxoglutarate  (intracellular)
   Genes: PFLU3808 or PFLU3809 or MetaCyc_GBYM_3404_MONOMER or MetaCyc_GBYM_3405_MONOMER

2. R00621 (MNXR59171_i), EC 1.2.4.2
   2 H(+) + 2-oxoglutarate + Thiamine diphosphate <=> CO(2) + 3-Carboxy-1-hydroxypropyl-ThPP  (intracellular)
   Genes: PFLU1820 or PFLU1821 or PFLU1822 or PFLU3967

3. R03316 (MNXR59473_i), EC 1.2.4.2
   [Dihydrolipoyllysine-residue succinyltransferase] S-succinyldihydrolipoyllysine + Thiamine diphosphate <=> 3-Carboxy-1-hydroxypropyl-ThPP + Enzyme N6-(lipoyl)lysine  (intracellular)
   Genes: PFLU1820 or PFLU1821 or PFLU1822 or PFLU3967

4. R03270 (MNXR59470_i), EC 1.2.4.1
   H(+) + [Dihydrolipoyllysine-residue acetyltransferase] S-acetyldihydrolipoyllysine + Thiamine diphosphate <=> 2-Hydroxyethyl-ThPP + Enzyme N6-(lipoyl)lysine  (intracellular)
   Genes: PFLU0460 or PFLU3193 or PFLU3918 or PFLU3920 or PFLU0459 or PFLU1822 or PFLU3967

5. pyruvate:thiamin diphosphate acetaldehydetransferase (decarboxylating) (MNXR59103_i), EC 1.2.4.1, 2.2.1.6, 4.1.1.1
   H(+) + H(+) + pyruvate + Thiamine diphosphate <=> CO(2) + 2-Hydroxyethyl-ThPP  (intracellular)
   Genes: PFLU0460 or PFLU3193 or PFLU3918 or PFLU3920 or PFLU1503 or PFLU3087 or PFLU5219 or PFLU5220 or PFLU0459 or PFLU1822 or PFLU3967

6. ATP:oxaloacetate carboxy-lyase (transphosphorylating;phosphoenolpyruvate-forming) (MNXR4383_i), EC 4.1.1.49
   CO(2) + ADP + phosphoenolpyruvate <=> ATP + oxaloacetate  (intracellular)
   Genes: PFLU0267 or PFLU1239 or MetaCyc_GBYM_5906_MONOMER

7. acetyl-CoA:oxaloacetate C-acetyltransferase (thioester-hydrolysing) (MNXR1298_i), EC 2.3.3.1, 2.3.3.3, 4.1.3.7
   H2O + acetyl-CoA(4-) + oxaloacetate <=> H(+) + CoA + citrate  (intracellular)
   Genes: PFLU1815 or PFLU3472 or MetaCyc_GBYM_4198_MONOMER or MetaCyc_GBYM_5691_MONOMER

8. citrate hydro-lyase (cis-aconitate-forming) (MNXR443_i), EC 4.2.1.3, 4.2.1.4
   H2O + cis-aconitate(3-) <=> citrate  (intracellular)
   Genes: PFLU1542 or PFLU3489 or PFLU4630 or MetaCyc_GBYM_3093_MONOMER or MetaCyc_GBYM_4197_MONOMER or MetaCyc_GBYM_5417_MONOMER

9. acetyl-CoA:oxaloacetate C-acetyltransferase [(pro-S)-carboxymethyl-forming, ADP-phosphorylating] (MNXR389_i), EC 2.3.3.8, 4.1.3.6
   CoA + citrate + ATP <=> acetyl-CoA(4-) + oxaloacetate + ADP + phosphate  (intracellular)
   Genes: PFLU1815 or PFLU3472

10. acetyl-CoA:enzyme N6-(dihydrolipoyl)lysine S-acetyltransferase (MNXR15075_i), EC 2.3.1.12
   dihydrolipoylprotein + acetyl-CoA(4-) <=> CoA + [Dihydrolipoyllysine-residue acetyltransferase] S-acetyldihydrolipoyllysine  (intracellular)
   Genes: PFLU0459 or PFLU0460 or PFLU1822 or PFLU3193 or PFLU3918 or PFLU3920 or PFLU3967

11. pyruvate:ferredoxin 2-oxidoreductase (CoA-acetylating) (MNXR56605_i), EC 1.2.7.-, 1.2.7.1
   H(+) + CO(2) + reduced ferredoxin + acetyl-CoA(4-) <=> CoA + oxidized ferredoxin + pyruvate  (intracellular)
   Genes: PFLU0459 or PFLU0460 or PFLU1822 or PFLU3193 or PFLU3918 or PFLU3920 or PFLU3967

12. 2-oxoglutarate:ferredoxin oxidoreductase (decarboxylating) (MNXR3972_i), EC 1.2.7.3
   2 H(+) + CO(2) + 2 reduced ferredoxin + succinyl-CoA(5-) <=> CoA + 2 oxidized ferredoxin + 2-oxoglutarate  (intracellular)
   Genes: PFLU1820 or PFLU1821 or PFLU1822 or PFLU3967

13. Isocitrate:NAD+ oxidoreductase (decarboxylating) (MNXR31728_i), EC 1.1.1.286, 1.1.1.41
   NAD(+) + isocitrate(3-) <=> NADH(2-) + CO(2) + 2-oxoglutarate  (intracellular)
   Genes: PFLU3808 or PFLU3809

14. GTP:oxaloacetate carboxy-lyase (adding GTP;phosphoenolpyruvate-forming) (MNXR55831_i), EC 4.1.1.32
   H(+) + oxaloacetate + GTP <=> CO(2) + GDP(2-) + phosphoenolpyruvate  (intracellular)
   Genes: PFLU0267 or PFLU1239

15. ITP:oxaloacetate carboxy-lyase (adding ITP; phosphoenolpyruvate-forming) (MNXR57656_i), EC 4.1.1.32, 4.1.1.49
   H(+) + CO(2) + phosphoenolpyruvate + IDP <=> ITP(3-) + oxaloacetate  (intracellular)
   Genes: PFLU0267 or PFLU1239

16. Succinate:CoA ligase (IDP-forming) (MNXR59181_i), EC 6.2.1.4
   H(+) + phosphate + IDP + succinyl-CoA(5-) <=> CoA + succinate(2-) + ITP(3-)  (intracellular)
   Genes: PFLU1823 or PFLU1824

17. Succinate:CoA ligase (ADP-forming) (MNXR4958_i), EC 6.2.1.4, 6.2.1.5
   ADP + phosphate + succinyl-CoA(5-) <=> CoA + succinate(2-) + ATP  (intracellular)
   Genes: PFLU1823 or PFLU1824

18. Succinate:CoA ligase (GDP-forming) (MNXR55927_i), EC 6.2.1.4
   H(+) + CoA + succinate(2-) + GTP <=> GDP(2-) + phosphate + succinyl-CoA(5-)  (intracellular)
   Genes: PFLU1823 or PFLU1824

19. succinyl-CoA:enzyme N6-(dihydrolipoyl)lysine S-succinyltransferase (MNXR15076_i), EC 2.3.1.61
   dihydrolipoylprotein + succinyl-CoA(5-) <=> CoA + [Dihydrolipoyllysine-residue succinyltransferase] S-succinyldihydrolipoyllysine  (intracellular)
   Genes: PFLU1821 or PFLU1820 or PFLU1822 or PFLU3967

20. Succinate:ubiquinone oxidoreductase (MNXR35686_i), EC 1.3.5.1
   succinate(2-) + Ubiquinone <=> Ubiquinol + fumarate(2-)  (intracellular)
   Genes: PFLU1816 or PFLU1817 or PFLU1818 or PFLU1819

21. (S)-malate hydro-lyase (fumarate-forming) (MNXR2338_i), EC 4.2.1.2
   H2O + fumarate(2-) <=> (S)-malate  (intracellular)
   Genes: PFLU0874 or PFLU4314 or PFLU4952 or MetaCyc_GBYM_4503_MONOMER or MetaCyc_GBYM_3902_MONOMER or MetaCyc_GBYM_5652_MONOMER

22. (S)-malate:NAD+ oxidoreductase (MNXR3464_i), EC 1.1.1.299, 1.1.1.37, 1.1.1.38
   H(+) + NADH(2-) + oxaloacetate <=> NAD(+) + (S)-malate  (intracellular)

23. enzyme N6-(dihydrolipoyl)lysine:NAD+ oxidoreductase (MNXR60456_i), EC 1.8.1.4
   H(+) + NADH(2-) + Enzyme N6-(lipoyl)lysine <=> dihydrolipoylprotein + NAD(+)  (intracellular)
   Genes: PFLU1822 or PFLU3967 or PFLU1820 or PFLU1821 or PFLU3964 or PFLU3965 or PFLU3966 or PFLU0459 or PFLU0460 or PFLU3193 or PFLU3918 or PFLU3920

24. Pyruvate:carbon-dioxide ligase (ADP-forming) (MNXR4112_i), EC 6.4.1.1
   pyruvate + ATP + bicarbonate <=> H(+) + oxaloacetate + ADP + phosphate  (intracellular)
   Genes: PFLU6070 or PFLU6071 or MetaCyc_GBYM_5414_MONOMER or MetaCyc_GBYM_5883_MONOMER

25. Isocitrate:NADP+ oxidoreductase (MNXR35657_i), EC 1.1.1.42
   H(+) + oxalatosuccinate(3-) + NADPH <=> NADP(+) + isocitrate(3-)  (intracellular)
   Genes: PFLU3808 or PFLU3809

26. isocitrate hydro-lyase (cis-aconitate-forming) (MNXR30609_i), EC 4.2.1.3
   H2O + cis-aconitate(3-) <=> isocitrate(3-)  (intracellular)
   Genes: PFLU1542 or PFLU3489 or PFLU4630

Genes: PFLU0460, PFLU3193, PFLU3918, PFLU3920, PFLU1503, PFLU3087, PFLU5219, PFLU5220, PFLU0459, PFLU1822, PFLU3967, PFLU1820, PFLU1821, PFLU3964, PFLU3965, PFLU3966, PFLU0267, PFLU1239, MetaCyc_GBYM_5906_MONOMER, PFLU1823, PFLU1824, PFLU3808, PFLU3809, MetaCyc_GBYM_3404_MONOMER, MetaCyc_GBYM_3405_MONOMER, PFLU0874, PFLU4314, PFLU4952, MetaCyc_GBYM_4503_MONOMER, MetaCyc_GBYM_3902_MONOMER, MetaCyc_GBYM_5652_MONOMER, PFLU1542, PFLU3489, PFLU4630, MetaCyc_GBYM_3093_MONOMER, MetaCyc_GBYM_4197_MONOMER, MetaCyc_GBYM_5417_MONOMER, PFLU1815, PFLU3472, MetaCyc_GBYM_4198_MONOMER, MetaCyc_GBYM_5691_MONOMER, PFLU6070, PFLU6071, MetaCyc_GBYM_5414_MONOMER, MetaCyc_GBYM_5883_MONOMER, PFLU1816, PFLU1817, PFLU1818, PFLU1819